A KEGG organism pathway
Organism: Enterobacter kobei DSM 13645 (Prokaryotes > Bacteria > Enterobacteria > Enterobacter)
Derived from the reference map by orthology, which does not show that the pathway is active here.

[Reaction sequence 1]
1. alpha-D-Glucose => alpha-D-Glucose 6-phosphate. ATP + alpha-D-Glucose <=> ADP + alpha-D-Glucose 6-phosphate (R01786, EC 2.7.1.2). Catalysed by glucokinase: BFV64_16035.
2. alpha-D-Glucose 6-phosphate <=> D-Fructose 6-phosphate (R13199, EC 5.3.1.9). Catalysed by glucose-6-phosphate isomerase: BFV64_01135.
3. D-Fructose 6-phosphate => D-Fructose 1,6-bisphosphate. ATP + D-Fructose 6-phosphate <=> ADP + D-Fructose 1,6-bisphosphate (R00756, EC 2.7.1.11). Catalysed by 6-phosphofructokinase 1: BFV64_23035; 6-phosphofructokinase 2: BFV64_09225.
4. D-Fructose 1,6-bisphosphate <=> Glycerone phosphate + D-Glyceraldehyde 3-phosphate (R01068, EC 4.1.2.13). Catalysed by fructose-bisphosphate aldolase, class II: BFV64_19115; fructose-bisphosphate aldolase, class I: BFV64_14890.
5. Glycerone phosphate <=> D-Glyceraldehyde 3-phosphate. D-Glyceraldehyde 3-phosphate <=> Glycerone phosphate (R01015, EC 5.3.1.1). Catalysed by triosephosphate isomerase (TIM): BFV64_23015.
6. D-Glyceraldehyde 3-phosphate <=> 3-Phospho-D-glyceroyl phosphate. D-Glyceraldehyde 3-phosphate + Orthophosphate + NAD+ <=> 3-Phospho-D-glyceroyl phosphate + NADH + H+ (R01061, EC 1.2.1.12). Catalysed by glyceraldehyde 3-phosphate dehydrogenase (phosphorylating): BFV64_09000, BFV64_11010, BFV64_13335.
7. 3-Phospho-D-glyceroyl phosphate <=> 3-Phospho-D-glycerate. ATP + 3-Phospho-D-glycerate <=> ADP + 3-Phospho-D-glyceroyl phosphate (R01512, EC 2.7.2.3). Catalysed by phosphoglycerate kinase: BFV64_19120.
8. 3-Phospho-D-glycerate <=> 2-Phospho-D-glycerate. 2-Phospho-D-glycerate <=> 3-Phospho-D-glycerate (R01518, EC 5.4.2.11, 5.4.2.12). Catalysed by 2,3-bisphosphoglycerate-dependent phosphoglycerate mutase: gpmA (BFV64_06420); 2,3-bisphosphoglycerate-independent phosphoglycerate mutase: BFV64_00555; 2,3-bisphosphoglycerate-dependent phosphoglycerate mutase: BFV64_02995.
9. 2-Phospho-D-glycerate <=> Phosphoenolpyruvate. 2-Phospho-D-glycerate <=> Phosphoenolpyruvate + H2O (R00658, EC 4.2.1.11). Catalysed by enolase 1/2/3: BFV64_18580.
10. Phosphoenolpyruvate => Pyruvate. ATP + Pyruvate <=> ADP + Phosphoenolpyruvate (R00200, EC 2.7.1.40). Catalysed by pyruvate kinase: BFV64_09525, BFV64_13700.

[Reaction sequence 2]
1. Oxaloacetate => Phosphoenolpyruvate. ATP + Oxaloacetate <=> ADP + Phosphoenolpyruvate + CO2 (R00341, EC 4.1.1.49). Catalysed by phosphoenolpyruvate carboxykinase (ATP): BFV64_21940.
2. Phosphoenolpyruvate <=> 2-Phospho-D-glycerate. Reaction R00658 (BFV64_18580), as in step 9 of reaction sequence 1.
3. 2-Phospho-D-glycerate <=> 3-Phospho-D-glycerate. Reaction R01518 (gpmA, BFV64_00555, BFV64_02995), as in step 8 of reaction sequence 1.
4. 3-Phospho-D-glycerate <=> 3-Phospho-D-glyceroyl phosphate. Reaction R01512 (BFV64_19120), as in step 7 of reaction sequence 1.
5. 3-Phospho-D-glyceroyl phosphate <=> D-Glyceraldehyde 3-phosphate. Reaction R01061 (BFV64_09000, BFV64_11010, BFV64_13335), as in step 6 of reaction sequence 1.
6. D-Glyceraldehyde 3-phosphate <=> Glycerone phosphate. Reaction R01015 (BFV64_23015), as in step 5 of reaction sequence 1.
7. Glycerone phosphate + D-Glyceraldehyde 3-phosphate <=> D-Fructose 1,6-bisphosphate. Reaction R01068 (BFV64_19115, BFV64_14890), as in step 4 of reaction sequence 1.
8. D-Fructose 1,6-bisphosphate => D-Fructose 6-phosphate. D-Fructose 1,6-bisphosphate + H2O <=> D-Fructose 6-phosphate + Orthophosphate (R00762, EC 3.1.3.11). Catalysed by fructose-1,6-bisphosphatase II: BFV64_22995; fructose-1,6-bisphosphatase I: BFV64_02060.

[Reaction sequence 3]
1. Pyruvate + Thiamin diphosphate => 2-(alpha-Hydroxyethyl)thiamine diphosphate. Pyruvate + Thiamin diphosphate <=> 2-(alpha-Hydroxyethyl)thiamine diphosphate + CO2 (R00014, EC 1.2.4.1). Catalysed by pyruvate dehydrogenase E1 component: BFV64_03505.
2. 2-(alpha-Hydroxyethyl)thiamine diphosphate + Enzyme N6-(lipoyl)lysine <=> [Dihydrolipoyllysine-residue acetyltransferase] S-acetyldihydrolipoyllysine + Thiamin diphosphate (R03270, EC 1.2.4.1). Catalysed by pyruvate dehydrogenase E1 component: BFV64_03505.
3. [Dihydrolipoyllysine-residue acetyltransferase] S-acetyldihydrolipoyllysine <=> Acetyl-CoA + Enzyme N6-(dihydrolipoyl)lysine. Acetyl-CoA + Enzyme N6-(dihydrolipoyl)lysine <=> CoA + [Dihydrolipoyllysine-residue acetyltransferase] S-acetyldihydrolipoyllysine (R02569, EC 2.3.1.12). Catalysed by pyruvate dehydrogenase E2 component (dihydrolipoyllysine-residue acetyltransferase): aceF (BFV64_03510).
Alternative to steps 1-3: Pyruvate => Acetyl-CoA. Pyruvate + CoA + NAD+ <=> Acetyl-CoA + CO2 + NADH + H+ (R00209, EC 1.2.1.104). Catalysed by pyruvate dehydrogenase E1 component: BFV64_03505; dihydrolipoyl dehydrogenase: BFV64_03515; pyruvate dehydrogenase E2 component (dihydrolipoyllysine-residue acetyltransferase): aceF. Alternatively: 2 Reduced ferredoxin + Acetyl-CoA + CO2 + 2 H+ <=> 2 Oxidized ferredoxin + Pyruvate + CoA (R01196, EC 1.2.7.1). Catalysed by pyruvate-ferredoxin/flavodoxin oxidoreductase: BFV64_12095. Alternatively: Pyruvate + CoA + Oxidized flavodoxin <=> Acetyl-CoA + CO2 + Reduced flavodoxin (R10866, EC 1.2.8.1). Catalysed by pyruvate-ferredoxin/flavodoxin oxidoreductase: BFV64_12095.
4. Enzyme N6-(dihydrolipoyl)lysine <=> Enzyme N6-(lipoyl)lysine. Enzyme N6-(dihydrolipoyl)lysine + NAD+ <=> Enzyme N6-(lipoyl)lysine + NADH + H+ (R07618, EC 1.8.1.4). Catalysed by dihydrolipoyl dehydrogenase: BFV64_03515.

[Further reactions]
alpha-D-Glucose <=> beta-D-Glucose (R01602, EC 5.1.3.3). Catalysed by aldose 1-epimerase: BFV64_06425.
beta-D-Glucose => beta-D-Glucose 6-phosphate. ATP + beta-D-Glucose <=> ADP + beta-D-Glucose 6-phosphate (R01600, EC 2.7.1.2). Catalysed by glucokinase: BFV64_16035.
alpha-D-Glucose 6-phosphate <=> beta-D-Glucose 6-phosphate (R02739, EC 5.1.3.15, 5.3.1.9). Catalysed by glucose-6-phosphate 1-epimerase: BFV64_08995; glucose-6-phosphate isomerase: BFV64_01135.
alpha-D-Glucose 6-phosphate <=> beta-D-Fructose 6-phosphate (R02740, EC 5.3.1.9). Catalysed by glucose-6-phosphate isomerase: BFV64_01135.
Pyruvate <=> Phosphoenolpyruvate. ATP + Pyruvate + H2O <=> AMP + Phosphoenolpyruvate + Orthophosphate (R00199, EC 2.7.9.2). Catalysed by pyruvate, water dikinase: BFV64_09375.
Acetaldehyde <=> Acetate. Acetaldehyde + NAD+ + H2O <=> Acetate + NADH + H+ (R00710, EC 1.2.1.3). Catalysed by aldehyde dehydrogenase (NAD+): BFV64_02550.
Acetaldehyde <=> Acetate. Acetaldehyde + NADP+ + H2O <=> Acetate + NADPH + H+ (R00711, EC 1.2.1.-). Catalysed by aldehyde dehydrogenase: BFV64_00665.
Ethanol <=> Acetaldehyde. Ethanol + NADP+ <=> Acetaldehyde + NADPH + H+ (R00746, EC 1.1.1.2). Catalysed by alcohol/geraniol dehydrogenase (NADP+): BFV64_20985.
Ethanol <=> Acetaldehyde. Ethanol + NAD+ <=> Acetaldehyde + NADH + H+ (R00754, EC 1.1.1.1). Catalysed by S-(hydroxymethyl)glutathione dehydrogenase / alcohol dehydrogenase: BFV64_11110; acetaldehyde dehydrogenase / alcohol dehydrogenase: BFV64_12910; alcohol dehydrogenase, propanol-preferring: BFV64_11760.
D-Glucose 1-phosphate => alpha-D-Glucose. D-Glucose 1-phosphate + H2O <=> alpha-D-Glucose + Orthophosphate (R00947, EC 3.1.3.10). Catalysed by glucose-1-phosphatase: BFV64_08080; glucose-1-phosphatase: BFV64_23230.
D-Glucose 1-phosphate <=> alpha-D-Glucose 6-phosphate (R00959, EC 5.4.2.2). Catalysed by phosphoglucomutase: BFV64_06170.
D-Glucose => alpha-D-Glucose 6-phosphate. Protein N(pi)-phospho-L-histidine + D-Glucose <=> Protein histidine + alpha-D-Glucose 6-phosphate (R02738, EC 2.7.1.199). Catalysed by sugar PTS system EIIA component: BFV64_16190; glucose PTS system EIICB or EIICBA component: BFV64_08595; maltose/glucose PTS system EIICB component: BFV64_16635, BFV64_18565; glucose PTS system EIICBA or EIICB component: BFV64_05345.
Salicin => Salicin 6-phosphate. Protein N(pi)-phospho-L-histidine + Salicin <=> Protein histidine + Salicin 6-phosphate (R04394, EC 2.7.1.-). Catalysed by beta-glucoside (arbutin/salicin/cellobiose) PTS system EIICB component: BFV64_18310; sugar PTS system EIIA component: BFV64_16190.
Salicin 6-phosphate => beta-D-Glucose 6-phosphate. Salicin 6-phosphate + H2O <=> Salicyl alcohol + beta-D-Glucose 6-phosphate (R05134, EC 3.2.1.86). Catalysed by 6-phospho-beta-glucosidase: BFV64_09175; 6-phospho-beta-glucosidase: BFV64_06775, BFV64_16395, BFV64_18315, BFV64_19025.
Arbutin => Arbutin 6-phosphate. Protein N(pi)-phospho-L-histidine + Arbutin <=> Protein histidine + Arbutin 6-phosphate (R05132, EC 2.7.1.-). Catalysed by beta-glucoside (arbutin/salicin/cellobiose) PTS system EIICB component: BFV64_18310; sugar PTS system EIIA component: BFV64_16190.
Arbutin 6-phosphate => beta-D-Glucose 6-phosphate. Arbutin 6-phosphate + H2O <=> Hydroquinone + beta-D-Glucose 6-phosphate (R05133, EC 3.2.1.86). Catalysed by 6-phospho-beta-glucosidase: BFV64_09175; 6-phospho-beta-glucosidase: BFV64_06775, BFV64_16395, BFV64_18315, BFV64_19025.

[Compounds on the reference map, across all species]
Pyruvate; Acetyl-CoA; D-Glucose; Acetate; Oxaloacetate; Thiamin diphosphate; Phosphoenolpyruvate; Acetaldehyde; D-Fructose 6-phosphate; D-Glucose 1-phosphate; Glycerone phosphate; D-Glyceraldehyde 3-phosphate; (S)-Lactate; 3-Phospho-D-glycerate; beta-D-Glucose; 3-Phospho-D-glyceroyl phosphate; alpha-D-Glucose; D-Fructose 1,6-bisphosphate; Ethanol; 2-Phospho-D-glycerate; alpha-D-Glucose 6-phosphate; 2,3-Bisphospho-D-glycerate; beta-D-Glucose 6-phosphate; Salicin; 2-(alpha-Hydroxyethyl)thiamine diphosphate; Arbutin; Arbutin 6-phosphate; Salicin 6-phosphate; Enzyme N6-(lipoyl)lysine; Enzyme N6-(dihydrolipoyl)lysine; [Dihydrolipoyllysine-residue acetyltransferase] S-acetyldihydrolipoyllysine

Name of this pathway: Glycolysis / Gluconeogenesis - Enterobacter kobei DSM 13645
KEGG pathway ekb00010
Class: Metabolism > Carbohydrate metabolism

Glycolysis is the process of converting glucose into pyruvate and generating small amounts of ATP (energy) and NADH (reducing power). It is a central pathway that produces important precursor metabolites: six-carbon compounds of glucose-6P and fructose-6P and three-carbon compounds of glycerone-P, glyceraldehyde-3P, glycerate-3P, phosphoenolpyruvate, and pyruvate. Acetyl-CoA, another important precursor metabolite, is produced by oxidative decarboxylation of pyruvate. When the enzyme genes of this pathway are examined in completely sequenced genomes, the reaction steps of three-carbon compounds from glycerone-P to pyruvate form a conserved core module, which is found in almost all organisms and which sometimes contains operon structures in bacterial genomes. Gluconeogenesis is a synthesis pathway of glucose from noncarbohydrate precursors. It is essentially a reversal of glycolysis with minor variations of alternative paths.

[Modules complete in this genome]
Glycolysis, core module involving three-carbon compounds (M00002)
Gluconeogenesis, oxaloacetate => fructose-6P (M00003)
Glycolysis (Embden-Meyerhof pathway), glucose => pyruvate (M00001)
Pyruvate oxidation, pyruvate => acetyl-CoA (M00307)

[Related pathways]
Citrate cycle (TCA cycle); Pentose phosphate pathway; Starch and sucrose metabolism; Pyruvate metabolism; Propanoate metabolism; Carbon fixation by Calvin cycle
